P. pastoris model iMT1026 v3 (edkerk/pcSecYeastSpecies): Riboflavin metabolism
Organism: Komagataella phaffii GS115
3 reactions and 2 genes.

- NADP + 5-Amino-6-(5'-phosphoribitylamino)uracil => H+ + NADPH + 5-Amino-6-(5'-phosphoribosylamino)uracil in the cytosol. 5-amino-6-(5-phosphoribosylamino)uracil reductase (EC 1.1.1.193), encoded by PAS_chr3_0156.
- H2O + H+ + 2,5-Diamino-6-(5'-phosphoribosylamino)-4-pyrimidineone => Ammonium + 5-Amino-6-(5'-phosphoribosylamino)uracil in the cytosol. diaminohydroxyphosphoribosylaminopryrimidine deaminase (25drapp) (EC 3.5.4.26), encoded by PAS_chr1-3_0239.
- H2O + FAD => 2 H+ + AMP + FMN in the cytosol. FAD diphosphatase (EC 3.6.1.9, 3.6.1.18), no gene assigned.

Genes: PAS_chr3_0156, PAS_chr1-3_0239